Pathway: Glutathione metabolism - Rhizobium etli CFN 42
KEGG pathway ret00480
Organism: Rhizobium etli CFN 42 (Prokaryotes > Bacteria > Alphaproteobacteria > Rhizobium)
Derived from the reference map by orthology, which does not show that the pathway is active here.
Class: Metabolism > Metabolism of other amino acids

## Glutathione biosynthesis, glutamate => glutathione (module M00118, complete in this genome)
(1) L-Glutamate => gamma-L-Glutamyl-L-cysteine. ATP + L-Glutamate + L-Cysteine <=> ADP + Orthophosphate + gamma-L-Glutamyl-L-cysteine (R00894, EC 6.3.2.2). Catalysed by glutamate---cysteine ligase: gsh (RHE_CH00803).
(2) gamma-L-Glutamyl-L-cysteine => Glutathione. ATP + gamma-L-Glutamyl-L-cysteine + Glycine <=> ADP + Orthophosphate + Glutathione (R00497, EC 6.3.2.3). Catalysed by glutathione synthase: gshB (RHE_CH00322).

## Further reactions
* 5-Oxoproline => L-Glutamate. ATP + 5-Oxoproline + 2 H2O <=> ADP + Orthophosphate + L-Glutamate (R00251, EC 3.5.2.9). Catalysed by 5-oxoprolinase (ATP-hydrolysing): RHE_PE00300; 5-oxoprolinase (ATP-hydrolysing) subunit A: RHE_PC00187.
* NADPH + Glutathione disulfide => NADP+ + Glutathione. 2 Glutathione + NADP+ <=> Glutathione disulfide + NADPH + H+ (R00115, EC 1.8.1.7). Catalysed by glutathione reductase (NADPH): gor (RHE_CH02377).
* Glutathione => Glutathione disulfide. Hydrogen peroxide + 2 Glutathione <=> Glutathione disulfide + 2 H2O (R00274, EC 1.11.1.9). Catalysed by glutathione peroxidase: btuE (RHE_CH01597).
* Glutathione => Cys-Gly + L-Glutamate. Glutathione + H2O <=> Cys-Gly + L-Glutamate (R00494, EC 3.4.19.13). Catalysed by gamma-glutamyltranspeptidase / glutathione hydrolase: ggt1 (RHE_CH02146), ggt2 (RHE_CH03536).
* Cys-Gly => Glycine + L-Cysteine. Cys-Gly + H2O <=> L-Cysteine + Glycine (R00899, EC 3.4.11.1, 3.4.11.2). Catalysed by leucyl aminopeptidase: pepA (RHE_CH01456), RHE_CH00213; aminopeptidase N: pepN (RHE_CH01298).
* Glutathione + L-Amino acid => (5-L-Glutamyl)-L-amino acid + Cys-Gly. Glutathione + L-Amino acid <=> Cys-Gly + (5-L-Glutamyl)-L-amino acid (R01262, EC 2.3.2.2). Catalysed by gamma-glutamyltranspeptidase / glutathione hydrolase: ggt1, ggt2.
* RX + Glutathione => R-S-Glutathione. RX + Glutathione <=> Halide + R-S-Glutathione (R03522, EC 2.5.1.18). Catalysed by glutathione S-transferase: gstch6 (RHE_CH01147), RHE_CH01196, gstA (RHE_CH01278), gstch8 (RHE_CH02320), gstch9 (RHE_CH02424), gstch4 (RHE_CH01001), gste (RHE_PE00210), gstch1 (RHE_CH00281), RHE_CH01216, gstch7 (RHE_CH01482), gstch2 (RHE_CH00309), gstch5 (RHE_CH01074), gstc (RHE_PC00090), RHE_CH04014.
* R-S-Glutathione => R-S-Cysteinylglycine + L-Glutamate. R-S-Glutathione + H2O <=> R-S-Cysteinylglycine + L-Glutamate (R03916, EC 2.3.2.2). Catalysed by gamma-glutamyltranspeptidase / glutathione hydrolase: ggt1, ggt2.
* R-S-Cysteinylglycine => S-Substituted L-cysteine + Glycine. R-S-Cysteinylglycine + H2O <=> S-Substituted L-cysteine + Glycine (R04951, EC 3.4.11.1, 3.4.11.2). Catalysed by leucyl aminopeptidase: pepA, RHE_CH00213; aminopeptidase N: pepN.
* Glutathione <=> Cys-Gly + 5-Oxoproline (R11861, EC 4.3.2.7). Catalysed by glutathione-specific gamma-glutamylcyclotransferase: chaC (RHE_CH03806), RHE_PC00016, RHE_CH01060.
* Glutathione => Glutathione disulfide. 2 Glutathione + ROOH <=> Glutathione disulfide + H2O + ROH (R12578, EC 1.11.1.27). Catalysed by glutaredoxin/glutathione-dependent peroxiredoxin: RHE_CH00968.
* NADP+ => NADPH. 6-Phospho-D-gluconate + NADP+ <=> D-Ribulose 5-phosphate + CO2 + NADPH + H+ (R01528, EC 1.1.1.44). Catalysed by 6-phosphogluconate dehydrogenase: gnd (RHE_CH02468), RHE_CH03488.
* NADP+ => NADPH. beta-D-Glucose 6-phosphate + NADP+ <=> D-Glucono-1,5-lactone 6-phosphate + NADPH + H+ (R02736, EC 1.1.1.363, 1.1.1.49). Catalysed by glucose-6-phosphate 1-dehydrogenase: zwf2 (RHE_CH01185), zwf1 (RHE_CH00704).
* L-Ornithine => Putrescine. L-Ornithine <=> Putrescine + CO2 (R00670, EC 4.1.1.17). Catalysed by ornithine decarboxylase: RHE_CH03629.

## Modules complete in this genome
* Glutathione biosynthesis, glutamate => glutathione (M00118)
